Nucleotide Salvage Pathway in an organism or community that the file does not name
Subsystem of SRR9205668.asm1 (Gibbons-Lab/2021_microbiome_course_data), a genome-scale metabolic model of an organism or community that the file does not name. It holds 103 reactions and 45 genes.
The model file names no subsystems; reactions are grouped by the subsystem or pathway that their identifiers have in BiGG, VMH, KEGG or MetaCyc, so a group may be only a fragment of its pathway.

- 3 UMP + H2O -> Phosphate + Uridine in the periplasm. 3'-nucleotidase (UMP) (periplasm) (EC 3.1.3.6), encoded by k141_15_44. Rhea 27890, 27891; KEGG R01877; MetaNetX MNXR94932.
- 3 CMP + H2O -> Cytidine + Phosphate in the periplasm. 3'-nucleotidase (CMP) (periplasm) (EC 3.1.3.6), encoded by k141_15_44 or k141_36_63. Rhea 27894, 27895; KEGG R02370; MetaNetX MNXR94934.
- 3 AMP + H2O -> Adenosine + Phosphate in the periplasm. 3'-nucleotidase (AMP) (periplasm) (EC 3.1.3.6), encoded by k141_15_44 or k141_36_63. Rhea 27898, 27899; KEGG R01562; MetaNetX MNXR94935.
- Guanosine 3 phosphate + H2O -> Guanosine + Phosphate in the periplasm. 3'-nucleotidase (GMP) (periplasm) (EC 3.1.3.6), encoded by k141_15_44. Rhea 27862, 27863; KEGG R02148; MetaNetX MNXR94936.
- AMP + ATP <-> 2 ADP in the cytosol. Adenylate kinase (EC 2.7.4.3), encoded by k141_35_262. Rhea 12973, 12974; KEGG R00127; MetaNetX MNXR95450.
- AMP + GTP <-> ADP + GDP in the cytosol. Adentylate kinase (GTP) (EC 2.7.4.10, 2.7.4.4), encoded by k141_35_262 or k141_57_161. Rhea 29863, 29864; MetaNetX MNXR95452.
- ADPribose + H2O -> AMP + 2 H+ + Alpha-D-Ribose 5-phosphate in the cytosol. ADPribose diphosphatase (EC 3.6.1.13), encoded by k141_13_37 or k141_3_14. MetaNetX MNXR95480.
- 2 ATP + H+ -> P1,P4-Bis(5'-adenosyl) tetraphosphate + Diphosphate in the cytosol. Ap4A synthetase (EC 2.7.7), encoded by k141_36_160. Rhea 34935, 34936; MetaNetX MNXR95858.
- P1,P4-Bis(5'-adenosyl) tetraphosphate + H2O -> 2 ADP + 2 H+ in the cytosol. Ap4A hydrolase (EC 3.6.1.41), no gene assigned. Rhea 24252, 24253; KEGG R00125; MetaNetX MNXR95856.
- ATP + H2O + H+ -> ITP + Ammonium in the cytosol. ATP amine hydrolysis (spontaneous) (EC 3.5.4.17, 3.5.4.18), spontaneous (no gene). Rhea 13037, 13038; KEGG R00088; MetaNetX MNXR96130.
- AMP + ITP <-> ADP + IDP in the cytosol. Adentylate kinase (ITP), encoded by k141_35_262. Rhea 29867, 29868; MetaNetX MNXR95453.
- H2O + ITP -> H+ + IDP + Phosphate in the cytosol. Nucleoside-triphosphatase (ITP) (EC 3.6.1.5), encoded by k141_35_482. Rhea 28330, 28331; KEGG R00719; MetaNetX MNXR100892.
- H2O + ITP -> H+ + IMP + Diphosphate in the cytosol. Nucleoside triphosphate pyrophosphorylase (itp) (EC 3.6.1.-, 3.6.1.8, 3.6.1.9), encoded by k141_23_137 or k141_57_63. Rhea 29399, 29400; KEGG R00720; MetaNetX MNXR102056.
- H2O + IMP -> Inosine + Phosphate in the cytosol. 5'-nucleotidase (IMP) (EC 3.1.3.5, 3.1.3.99), encoded by k141_36_63. Rhea 27718, 27719; KEGG R01126; MetaNetX MNXR102030.
- Inosine + Phosphate <-> Hypoxanthine + Alpha-D-Ribose 1-phosphate in the cytosol. Purine-nucleoside phosphorylase (Inosine) (EC 2.4.2.1, 2.4.2.15), encoded by k141_13_106 or k141_57_23. Rhea 27646, 27647; KEGG R01863; MetaNetX MNXR103347.
- Hypoxanthine + 5-Phospho-alpha-D-ribose 1-diphosphate -> IMP + Diphosphate in the cytosol. Hypoxanthine phosphoribosyltransferase (Hypoxanthine) (EC 2.4.2.8), encoded by k141_5_52. Rhea 17973, 17974; KEGG R01132; MetaNetX MNXR100752.
- Deoxyinosine + Phosphate <-> 2-Deoxy-D-ribose 1-phosphate + Hypoxanthine in the cytosol. Purine-nucleoside phosphorylase (Deoxyinosine) (EC 2.4.2.1, 2.4.2.4), encoded by k141_13_106 or k141_57_23. Rhea 27750, 27751; KEGG R02748; MetaNetX MNXR103348.
- Deoxyuridine + Phosphate <-> 2-Deoxy-D-ribose 1-phosphate + Uracil in the cytosol. Deoxyuridine phosphorylase (EC 2.4.2.1, 2.4.2.2, 2.4.2.3, 2.4.2.4), encoded by k141_13_106 or k141_57_23. Rhea 22824, 22825; KEGG R02484; MetaNetX MNXR97818.
- Deoxyadenosine + Phosphate <-> 2-Deoxy-D-ribose 1-phosphate + Adenine in the cytosol. Purine-nucleoside phosphorylase (Deoxyadenosine) (EC 2.4.2.1), encoded by k141_13_106 or k141_57_23. Rhea 27742, 27743; KEGG R02557; MetaNetX MNXR103344.
- Deoxyguanosine + Phosphate <-> 2-Deoxy-D-ribose 1-phosphate + Guanine in the cytosol. Purine-nucleoside phosphorylase (Deoxyguanosine) (EC 2.4.2.1, 2.4.2.4), encoded by k141_13_106 or k141_57_23. Rhea 27738, 27739; KEGG R01969; MetaNetX MNXR103346.
- Phosphate + Thymidine <-> 2-Deoxy-D-ribose 1-phosphate + Thymine in the cytosol. Thymidine phosphorylase (EC 2.4.2.2, 2.4.2.4), encoded by k141_13_106. Rhea 16037, 16038; KEGG R01570; MetaNetX MNXR104887.
- Guanine + H2O + H+ -> Ammonium + Xanthine in the cytosol. Guanine deaminase (EC 3.5.4.3), encoded by k141_39_248. Rhea 14665, 14666; KEGG R01676; MetaNetX MNXR100464.
- Phosphate + Xanthosine <-> Alpha-D-Ribose 1-phosphate + Xanthine in the cytosol. Purine-nucleoside phosphorylase (Xanthosine) (EC 2.4.2.-, 2.4.2.1), encoded by k141_13_106 or k141_57_23. Rhea 27638, 27639; KEGG R02297; MetaNetX MNXR103349.
- Adenosine + Phosphate <-> Adenine + Alpha-D-Ribose 1-phosphate in the cytosol. Purine-nucleoside phosphorylase (Adenosine) (EC 2.4.2.1), encoded by k141_13_106 or k141_57_23. Rhea 27642, 27643; KEGG R01561; MetaNetX MNXR103343.
- Adenine + 5-Phospho-alpha-D-ribose 1-diphosphate -> AMP + Diphosphate in the cytosol. Adenine phosphoribosyltransferase (EC 2.4.2.7, 2.4.2.8), encoded by k141_21_37 or k141_5_52. Rhea 16609, 16610; KEGG R00190; MetaNetX MNXR95482.
- Guanosine + Phosphate <-> Guanine + Alpha-D-Ribose 1-phosphate in the cytosol. Purine-nucleoside phosphorylase (Guanosine) (EC 2.4.2.1, 2.4.2.15), encoded by k141_13_106 or k141_57_23. Rhea 13233, 13234; KEGG R02147; MetaNetX MNXR103345.
- Guanine + 5-Phospho-alpha-D-ribose 1-diphosphate -> GMP + Diphosphate in the cytosol. Guanine phosphoribosyltransferase (EC 2.4.2.22, 2.4.2.7, 2.4.2.8), encoded by k141_21_37 or k141_5_52. Rhea 25424, 25425; KEGG R01229; MetaNetX MNXR100409.
- ATP + GMP <-> ADP + GDP in the cytosol. Guanylate kinase (GMP:ATP) (EC 2.7.4.8), encoded by k141_15_7 or k141_57_161. Rhea 20780, 20781; KEGG R00332; MetaNetX MNXR100144.
- GMP + H2O -> Guanosine + Phosphate in the cytosol. 5'-nucleotidase (GMP) (EC 3.1.3.5), encoded by k141_35_269 or k141_36_63. Rhea 27714, 27715; KEGG R01227; MetaNetX MNXR100381.
- Phosphate + Uridine <-> Alpha-D-Ribose 1-phosphate + Uracil in the cytosol. Pyrimidine-nucleoside phosphorylase (uracil) (EC 2.4.2.2, 2.4.2.3), encoded by k141_57_23. Rhea 24388, 24389; KEGG R01876; MetaNetX MNXR103377.
- 5-Phospho-alpha-D-ribose 1-diphosphate + Uracil -> Diphosphate + UMP in the cytosol. Uracil phosphoribosyltransferase (EC 2.4.2.9), encoded by k141_40_30. Rhea 13017, 13018; KEGG R00966; MetaNetX MNXR105142.
- H2O + UMP -> Phosphate + Uridine in the cytosol. 5'-nucleotidase (UMP) (EC 3.1.3.5), encoded by k141_35_269 or k141_36_63. Rhea 29359, 29360; KEGG R00963; MetaNetX MNXR102032.
- ATP + Uridine -> ADP + H+ + UMP in the cytosol. Uridine kinase  ATPUridine (EC 2.7.1.213, 2.7.1.48), encoded by k141_28_32 or k141_35_270. Rhea 16825, 16826; KEGG R00964; MetaNetX MNXR105162.
- ATP + UMP <-> ADP + UDP in the cytosol. UMP kinase (EC 2.7.4.14, 2.7.4.22, 2.7.4.4), encoded by k141_13_95 or k141_35_262 or k141_35_456 or k141_40_43 or (k141_35_456 and k141_40_43). Rhea 24400, 24401; KEGG R00158; MetaNetX MNXR105118.
- GTP + Uridine -> GDP + H+ + UMP in the cytosol. Uridine kinase (GTP:Uridine) (EC 2.7.1.48), encoded by k141_28_32 or k141_35_270. Rhea 27650, 27651; KEGG R00968; MetaNetX MNXR105163.
- 5-Phospho-alpha-D-ribose 1-diphosphate + Xanthine -> Diphosphate + Xanthosine 5'-phosphate in the cytosol. Xanthine phosphoribosyltransferase (EC 2.4.2.22, 2.4.2.8), encoded by k141_5_52. Rhea 10800, 10801; KEGG R02142; MetaNetX MNXR105243.
- H2O + Xanthosine 5'-phosphate -> Phosphate + Xanthosine in the cytosol. 5'-nucleotidase (XMP) (EC 3.1.3.5), encoded by k141_35_269 or k141_36_63. Rhea 28530, 28531; KEGG R02719; MetaNetX MNXR102029.
- CMP + H2O -> Cytosine + Alpha-D-Ribose 5-phosphate in the cytosol. CMP nucleosidase (EC 3.2.2.10), no gene assigned. MetaNetX MNXR96804.
- Cytosine + H2O + H+ -> Ammonium + Uracil in the cytosol. Cytosine deaminase (EC 3.5.4.1), encoded by k141_53_35. Rhea 20605, 20606; KEGG R00974; MetaNetX MNXR96927.
- ATP + CMP <-> ADP + CDP in the cytosol. Cytidylate kinase (CMP) (EC 2.7.4.14, 2.7.4.25), encoded by k141_13_95 or k141_40_43. Rhea 11600, 11601; KEGG R00512; MetaNetX MNXR97047.
- ATP + CDP <-> ADP + CTP in the cytosol. Nucleoside-diphosphate kinase (ATP:CDP) (EC 2.7.4.6), encoded by k141_35_262. Rhea 25237, 25238; KEGG R00570; MetaNetX MNXR101936.
- CTP + H2O -> CDP + H+ + Phosphate in the cytosol. Nucleoside-triphosphatase (CTP) (EC 3.6.1.15, 3.6.1.5), encoded by k141_35_482. Rhea 29387, 29388; KEGG R00569; MetaNetX MNXR102045.
- CDP + H+ + Phosphoenolpyruvate -> CTP + Pyruvate in the cytosol. Pyruvate kinase(4) (EC 2.7.1.40), encoded by k141_5_57. KEGG R00572; MetaNetX MNXR103373.
- CTP + H2O -> CMP + H+ + Diphosphate in the cytosol. Nucleoside triphosphate pyrophosphorylase (ctp) (EC 3.6.1.65, 3.6.1.8, 3.6.1.9), encoded by k141_35_75 or k141_57_63. Rhea 27762, 27763; KEGG R00515; MetaNetX MNXR102053.
- CTP + Reduced thioredoxin -> DCTP + H2O + Oxidized thioredoxin in the cytosol. Ribonucleoside triphosphate reductase  CTP (EC 1.17.4.2), encoded by k141_39_197 or k141_57_36. KEGG R02022; MetaNetX MNXR104076.
- DCTP + H2O + H+ -> DUTP + Ammonium in the cytosol. DCTP deaminase (EC 3.5.4.13), encoded by k141_13_109. Rhea 22680, 22681; KEGG R02325; MetaNetX MNXR97201.
- DUTP + H2O -> DUMP + H+ + Diphosphate in the cytosol. DUTP diphosphatase (EC 3.6.1.-, 3.6.1.23, 3.6.1.9), encoded by k141_23_137 or k141_35_75 or k141_57_63. Rhea 10248, 10249; KEGG R02100; MetaNetX MNXR97822.
- DUMP + H2O -> Deoxyuridine + Phosphate in the cytosol. 5'-nucleotidase (dUMP) (EC 3.1.3.5, 3.1.3.89), encoded by k141_35_269 or k141_36_63. Rhea 29355, 29356; KEGG R02102; MetaNetX MNXR102028.
- ATP + Deoxyuridine -> ADP + DUMP + H+ in the cytosol. Deoxyuridine kinase (ATP:Deoxyuridine) (EC 2.7.1.145, 2.7.1.21), encoded by k141_40_98. Rhea 28206, 28207; KEGG R02099; MetaNetX MNXR97817.
- DUMP + 5,10-Methylenetetrahydrofolate -> 7,8-Dihydrofolate + DTMP in the cytosol. Thymidylate synthase (EC 2.1.1.45), encoded by k141_21_133. Rhea 12104, 12105; KEGG R02101; MetaNetX MNXR104889.
- ATP + DTMP <-> ADP + DTDP in the cytosol. DTMP kinase (EC 2.7.4.12, 2.7.4.13, 2.7.4.9), encoded by k141_15_7. Rhea 13517, 13518; KEGG R02094; MetaNetX MNXR97804.
- ATP + DTDP <-> ADP + DTTP in the cytosol. Nucleoside-diphosphate kinase (ATP:dTDP) (EC 2.7.4.6), encoded by k141_35_262. Rhea 27682, 27683; KEGG R02093; MetaNetX MNXR101937.
- DTTP + H2O -> DTMP + H+ + Diphosphate in the cytosol. Nucleoside triphosphate pyrophosphorylase (dttp) (EC 3.6.1.19, 3.6.1.9), encoded by k141_35_75 or k141_36_17 or k141_57_63. Rhea 28534, 28535; KEGG R11323; MetaNetX MNXR97809.
- DTMP + H2O -> Phosphate + Thymidine in the cytosol. 5'-nucleotidase (dTMP) (EC 3.1.3.35, 3.1.3.5, 3.1.3.89), encoded by k141_35_269 or k141_36_63. Rhea 11080, 11081; KEGG R01569; MetaNetX MNXR102035.
- ATP + Thymidine -> ADP + DTMP + H+ in the cytosol. Thymidine kinase (ATP:thymidine) (EC 2.7.1.145, 2.7.1.21), encoded by k141_15_7 or k141_40_98. Rhea 19129, 19130; KEGG R01567; MetaNetX MNXR104885.
- ATP + DUMP <-> ADP + DUDP in the cytosol. Uridylate kinase (dUMP) (EC 2.7.4.13, 2.7.4.4, 2.7.4.9), encoded by k141_15_7 or k141_35_262 or k141_35_456 or k141_40_43. Rhea 30655, 30656; KEGG R02098; MetaNetX MNXR105160.
- ATP + DUDP <-> ADP + DUTP in the cytosol. Nucleoside-diphosphate kinase (ATP:dUDP) (EC 2.7.4.6), encoded by k141_35_262. Rhea 28582, 28583; KEGG R02331; MetaNetX MNXR101938.
- ATP + DCDP <-> ADP + DCTP in the cytosol. Nucleoside-diphosphate kinase (ATP:dCDP) (EC 2.7.4.6), encoded by k141_35_262. Rhea 27678, 27679; KEGG R02326; MetaNetX MNXR101939.
- DCTP + H2O -> DCMP + H+ + Diphosphate in the cytosol. Nucleoside triphosphate pyrophosphorylase (dctp) (EC 3.6.1.12, 3.6.1.65, 3.6.1.9), encoded by k141_35_75 or k141_57_63. Rhea 22636, 22637; KEGG R01668; MetaNetX MNXR97203.
- ATP + DCMP <-> ADP + DCDP in the cytosol. Cytidylate kinase (dCMP) (EC 2.7.4.13, 2.7.4.14, 2.7.4.25), encoded by k141_40_43. Rhea 25094, 25095; KEGG R01665; MetaNetX MNXR97053.
- DCMP + H2O -> Deoxycytidine + Phosphate in the cytosol. 5'-nucleotidase (dCMP) (EC 3.1.3.5, 3.1.3.89), encoded by k141_35_269 or k141_36_63. Rhea 29363, 29364; KEGG R01664; MetaNetX MNXR102033.
- Deoxycytidine + H2O + H+ -> Deoxyuridine + Ammonium in the cytosol. Deoxycytidine deaminase (EC 3.5.4.5), encoded by k141_13_109. Rhea 13433, 13434; KEGG R02485; MetaNetX MNXR97207.
- CTP + Flavodoxin (reduced) - obsolete -> DCTP + Flavodoxin (oxidized) - obsolete + H2O in the cytosol. Ribonucleoside-triphosphate reductase (CTP) (flavodoxin), no gene assigned. MetaNetX MNXR104077.
- CDP + Reduced thioredoxin -> DCDP + H2O + Oxidized thioredoxin in the cytosol. Ribonucleoside-diphosphate reductase (CDP) (EC 1.17.4.1), encoded by k141_23_113 or k141_35_311 or k141_39_197 or k141_57_36 or (k141_35_311 and k141_57_36). KEGG R02024; MetaNetX MNXR104064.
- 2 GTP -> Cyclic diguanosine monophosphate + 2 Diphosphate in the cytosol. Diguanylate cyclase, encoded by k141_13_43 or k141_23_96 or k141_40_67. MetaNetX MNXR97353.
- GTP + 2 H2O -> GMP + 2 H+ + 2 Phosphate in the cytosol. GTP diphosphohydrolase (EC 3.6.1.5), encoded by k141_57_195. MetaNetX MNXR100458.
- GTP + H2O + H+ -> Ammonium + XTP in the cytosol. GTP amine hydrolysis (spontaneous), spontaneous (no gene). MetaNetX MNXR100459.
- H2O + XTP -> H+ + Diphosphate + Xanthosine 5'-phosphate in the cytosol. Nucleoside triphosphate pyrophosphorylase (xtp) (EC 3.6.1.-, 3.6.1.66), encoded by k141_23_137 or k141_57_63. Rhea 28610, 28611; KEGG R02720; MetaNetX MNXR102051.
- 5-Phosphoguanylyl(3->5)guanosine + H2O -> 2 GMP + H+ in the cytosol. Linear diguanylate phosphodiesterase, no gene assigned. MetaNetX MNXR101036.
- ATP + GDP <-> ADP + GTP in the cytosol. Nucleoside-diphosphate kinase (ATP:GDP) (EC 2.7.4.6), encoded by k141_35_262. Rhea 27686, 27687; KEGG R00330; MetaNetX MNXR96119.
- ATP + UDP <-> ADP + UTP in the cytosol. Nucleoside-diphosphate kinase (ATP:UDP) (EC 2.7.4.6), encoded by k141_35_262. Rhea 25098, 25099; KEGG R00156; MetaNetX MNXR101935.
- H2O + UTP -> H+ + Diphosphate + UMP in the cytosol. Nucleoside triphosphate pyrophosphorylase (utp) (EC 3.6.1.8, 3.6.1.9), encoded by k141_23_137 or k141_36_17 or k141_57_63. Rhea 29395, 29396; KEGG R00662; MetaNetX MNXR102055.
- Reduced thioredoxin + UTP -> DUTP + H2O + Oxidized thioredoxin in the cytosol. Ribonucleoside triphosphate reductase  UTP (EC 1.17.4.2), encoded by k141_39_197 or k141_57_36. KEGG R02023; MetaNetX MNXR104079.
- ATP + H+ + Nicotinate D-ribonucleotide <-> Deamino-NAD+ + Diphosphate in the cytosol. Nicotinate-nucleotide adenylyltransferase (EC 2.7.7.1, 2.7.7.18), encoded by k141_57_162. Rhea 22860, 22861; KEGG R03005; MetaNetX MNXR101978.
- H2O + UMP -> Phosphate + Uridine in the periplasm. 5'-nucleotidase (UMP) (EC 3.1.3.5), encoded by k141_15_44. Rhea 29359, 29360; KEGG R00963; MetaNetX MNXR102032.
- CMP + H2O -> Cytidine + Phosphate in the cytosol. 5'-nucleotidase (CMP) (EC 3.1.3.5, 3.1.3.91), encoded by k141_35_269 or k141_36_63. Rhea 29367, 29368; KEGG R00511; MetaNetX MNXR102034.
- ATP + Cytidine -> ADP + CMP + H+ in the cytosol. ATP:cytidine 5'-phosphotransferase (EC 2.7.1.213, 2.7.1.48), encoded by k141_28_32 or k141_35_270. Rhea 24674, 24675; KEGG R00513; MetaNetX MNXR97041.
- Cytidine + GTP -> CMP + GDP + H+ in the cytosol. Cytidine kinase (GTP) (EC 2.7.1.213, 2.7.1.48), encoded by k141_28_32 or k141_35_270. Rhea 28162, 28163; KEGG R00517; MetaNetX MNXR97042.
- AMP + H2O -> Adenosine + Phosphate in the cytosol. 5'-nucleotidase (AMP) (EC 3.1.3.5), encoded by k141_35_269 or k141_36_63. Rhea 29375, 29376; KEGG R00183; MetaNetX MNXR102037.
- Adenosine + H2O + H+ -> Inosine + Ammonium in the cytosol. Adenosine deaminase (EC 3.5.4.4), encoded by k141_53_35. Rhea 24408, 24409; KEGG R01560; MetaNetX MNXR95432.
- Adenosine + ATP -> ADP + AMP + H+ in the cytosol. Adenosine kinase (EC 2.7.1.20, 2.7.1.74), encoded by k141_21_118 or k141_35_262. Rhea 20824, 20825; KEGG R00185; MetaNetX MNXR95456.
- GTP + H2O -> GDP + H+ + Phosphate in the cytosol. Nucleoside-triphosphatase (GTP) (EC 3.6.1.15, 3.6.1.5, 3.6.5.1, 3.6.5.2, 3.6.5.3, 3.6.5.4, 3.6.5.5, 3.6.5.6), encoded by k141_35_482 or k141_36_127 or k141_39_108 or k141_40_29 or k141_44_6 or (k141_21_167 and k141_23_137 and k141_36_127). Rhea 19669, 19670; KEGG R00335; MetaNetX MNXR102043.
- GTP + H2O -> GMP + H+ + Diphosphate in the cytosol. Nucleoside triphosphate pyrophosphorylase (gtp) (EC 3.6.1.-, 3.6.1.8, 3.6.1.9), encoded by k141_23_137 or k141_57_63. Rhea 29391, 29392; KEGG R00426; MetaNetX MNXR102052.
- ATP + H2O -> AMP + H+ + Diphosphate in the cytosol. Nucleoside triphosphate pyrophosphorylase (atp) (EC 3.6.1.8, 3.6.1.9), encoded by k141_57_63. Rhea 14245, 14246; KEGG R00087; MetaNetX MNXR102054.
- H+ + Phosphoenolpyruvate + UDP -> Pyruvate + UTP in the cytosol. Pyruvate kinase(2) (EC 2.7.1.40), encoded by k141_5_57. KEGG R00659; MetaNetX MNXR103372.
- GDP + H+ + Phosphoenolpyruvate -> GTP + Pyruvate in the cytosol. Pyruvate kinase(3) (EC 2.7.1.40), encoded by k141_5_57. Rhea 30295, 30296; KEGG R00430; MetaNetX MNXR100460.
- ADP + Reduced thioredoxin -> DADP + H2O + Oxidized thioredoxin in the cytosol. Ribonucleoside-diphosphate reductase (ADP) (EC 1.17.4.1), encoded by k141_23_113 or k141_35_311 or k141_39_197 or k141_57_36 or (k141_35_311 and k141_57_36). KEGG R02017; MetaNetX MNXR104060.
- ATP + DAMP <-> ADP + DADP in the cytosol. Deoxyadenylate kinase (EC 2.7.4.11, 2.7.4.13, 2.7.4.3), encoded by k141_35_262. Rhea 23100, 23101; KEGG R01547; MetaNetX MNXR96117.
- ATP + DADP <-> ADP + DATP in the cytosol. Nucleoside-diphosphate kinase (ATP:dADP) (EC 2.7.4.6), encoded by k141_35_262. Rhea 27674, 27675; KEGG R01137; MetaNetX MNXR101940.
- DATP + H2O + H+ -> DITP(4-) + Ammonium in the cytosol. DATP amine hydrolysis (spontaneous), spontaneous (no gene). MetaNetX MNXR97174.
- DITP(4-) + H2O -> DIMP C10H12N4O7P + H+ + Diphosphate in the cytosol. Nucleoside triphosphate pyrophosphorylase (ditp) (EC 3.6.1.-, 3.6.1.66), encoded by k141_23_137 or k141_57_63. Rhea 28342, 28343; KEGG R03531; MetaNetX MNXR102050.
- DIMP C10H12N4O7P + H2O -> Deoxyinosine + Phosphate in the cytosol. 5'-nucleotidase (dIMP), encoded by k141_36_63. Rhea 29383, 29384; MetaNetX MNXR102031.
- DATP + H2O -> DAMP + H+ + Diphosphate in the cytosol. Nucleoside triphosphate pyrophosphorylase (datp) (EC 3.6.1.19, 3.6.1.9), encoded by k141_57_63. Rhea 28334, 28335; MetaNetX MNXR97173.
- DAMP + H2O -> Deoxyadenosine + Phosphate in the cytosol. 5'-nucleotidase (dAMP) (EC 3.1.3.5, 3.1.3.89), encoded by k141_35_269 or k141_36_63. Rhea 29371, 29372; KEGG R02088; MetaNetX MNXR102036.
- Deoxyadenosine + H2O + H+ -> Deoxyinosine + Ammonium in the cytosol. Deoxyadenosine deaminase (EC 3.5.4.4), encoded by k141_53_35. Rhea 28190, 28191; KEGG R02556; MetaNetX MNXR97076.
- GDP + Reduced thioredoxin -> DGDP + H2O + Oxidized thioredoxin in the cytosol. Ribonucleoside-diphosphate reductase (GDP) (EC 1.17.4.1), encoded by k141_23_113 or k141_35_311 or k141_39_197 or k141_57_36 or (k141_35_311 and k141_57_36). KEGG R02019; MetaNetX MNXR104062.
- ATP + DGMP <-> ADP + DGDP in the cytosol. Deoxyguanylate kinase (dGMP:ATP) (EC 2.7.4.12, 2.7.4.13, 2.7.4.8), encoded by k141_15_7 or k141_57_161. Rhea 12697, 12698; KEGG R02090; MetaNetX MNXR97320.
- ATP + DGDP <-> ADP + DGTP in the cytosol. Nucleoside-diphosphate kinase (ATP:dGDP) (EC 2.7.4.6), encoded by k141_35_262. Rhea 27690, 27691; KEGG R01857; MetaNetX MNXR96118.
- DGTP + H2O -> DGMP + H+ + Diphosphate in the cytosol. Nucleoside triphosphate pyrophosphorylase (dgtp) (EC 3.6.1.-, 3.6.1.19, 3.6.1.9), encoded by k141_23_137 or k141_57_63. Rhea 28362, 28363; KEGG R01855; MetaNetX MNXR102049.
- DGMP + H2O -> Deoxyguanosine + Phosphate in the cytosol. 5'-nucleotidase (dGMP) (EC 3.1.3.5, 3.1.3.89), encoded by k141_35_269 or k141_36_63. Rhea 29379, 29380; KEGG R01968; MetaNetX MNXR102038.
- Reduced thioredoxin + UDP -> DUDP + H2O + Oxidized thioredoxin in the cytosol. Ribonucleoside-diphosphate reductase (UDP) (EC 1.17.4.1), encoded by k141_23_113 or k141_35_311 or k141_39_197 or k141_57_36 or (k141_35_311 and k141_57_36). KEGG R02018; MetaNetX MNXR104066.
- ATP + Reduced thioredoxin -> DATP + H2O + Oxidized thioredoxin in the cytosol. Ribonucleoside triphosphate reductase  ATP (EC 1.17.4.2), encoded by k141_39_197 or k141_57_36. KEGG R02014; MetaNetX MNXR104070.
- GTP + Reduced thioredoxin -> DGTP + H2O + Oxidized thioredoxin in the cytosol. Ribonucleoside triphosphate reductase  GTP (EC 1.17.4.2), encoded by k141_39_197 or k141_57_36. KEGG R02020; MetaNetX MNXR104073.